SRR9205826.asm1 (Gibbons-Lab/2021_microbiome_course_data): Mannan Metabolism
Organism: an organism or community that the file does not name
3 reactions and 1 gene.
The model file names no subsystems; reactions are grouped by the subsystem or pathway that their identifiers have in BiGG, VMH, KEGG or MetaCyc, so a group may be only a fragment of its pathway.

1. Mannase
   H2O + Mannotetraose => D-Mannose + Mannotriose (beta-1,4)  (cytosol)
   Genes: k141_11_2

2. Mannase
   H2O + Mannotriose (beta-1,4) => D-Mannose + Mannobiose (beta-1,4)  (cytosol)
   Genes: k141_11_2

3. Mannase
   H2O + Mannobiose (beta-1,4) => 2 D-Mannose  (cytosol)
   Genes: k141_11_2